ELEG2014-04.16 (LewisLabUCSD/celegans_reconciliation): lysine degradation
Organism: an organism or community that the file does not name
15 reactions and 13 genes.

1. Trimethyllysine dioxygenase (TMLYSOX_n), EC 1.14.11.8
   N6,N6,N6-trimethyl-L-lysine + 2-oxoglutarate + oxygen -> 3-hydroxy-N6,N6,N6-trimethyl-L-lysine + succinate + CO2  (nucleus)
   Genes: (gbh-1) or (gbh-2)

2. S-Adenosyl-L-methionine (RXN909_132_c), EC 2.1.1.43
   protein lysine + S-adenosyl-L-methionine -> protein N6-methyl-L-lysine + S-adenosyl-L-homocysteine + H+  (cytosol)
   Genes: set-4

3. S-Adenosyl-L-methionine (RXN909_131_c), EC 2.1.1.43
   S-adenosyl-L-methionine + protein N6-methyl-L-lysine -> S-adenosyl-L-homocysteine + protein N6,N6-dimethyl-L-lysine  (cytosol)
   Genes: set-4

4. S-Adenosyl-L-methionine (RXN909_130_c), EC 2.1.1.43
   S-adenosyl-L-methionine + protein N6,N6-dimethyl-L-lysine -> S-adenosyl-L-homocysteine + protein N6,N6,N6-trimethyl-L-lysine + H+  (cytosol)
   Genes: set-4

5. Hydrolases; Acting on peptide bonds (RXN909_134_c), EC 3.4.-.-
   protein N6,N6,N6-trimethyl-L-lysine + 2 H2O -> N6,N6,N6-trimethyl-L-lysine + a peptide  (cytosol)
   Genes: (pcp-4) or (pcp-3) or (pcp-2) or (pcp-5) or (pcp-1)

6. Trimethyllysine dioxygenase (TMLYSOX_c), EC 1.14.11.8
   N6,N6,N6-trimethyl-L-lysine + 2-oxoglutarate + oxygen -> 3-hydroxy-N6,N6,N6-trimethyl-L-lysine + succinate + CO2  (cytosol)
   Genes: (gbh-1) or (gbh-2)

7. Glycine hydroxymethyltransferase (GHMT3_c), EC 4.1.2.-
   3-hydroxy-N6,N6,N6-trimethyl-L-lysine <-> 4-trimethylammoniobutanal + glycine  (cytosol)

8. 4-trimethylammoniobutyraldehyde dehydrogenase (TMABADH_c), EC 1.2.1.47
   4-trimethylammoniobutanal + NAD+ + H2O -> 4-trimethylammoniobutanoate + NADH + 2 H+  (cytosol)
   Genes: alh-12

9. γ-butyrobetaine dioxygenase (BBHOX_c), EC 1.14.11.1
   4-trimethylammoniobutanoate + 2-oxoglutarate + oxygen -> L-carnitine + succinate + CO2  (cytosol)
   Genes: (gbh-1) or (gbh-2)

10. S-Adenosyl-L-methionine (RXN909_132_n), EC 2.1.1.43
   protein lysine + S-adenosyl-L-methionine -> protein N6-methyl-L-lysine + S-adenosyl-L-homocysteine + H+  (nucleus)
   Genes: (set-1) or (set-23) or (set-4) or (set-2)
   Evidence: PMID 17634190, 12242227, 12724425

11. S-Adenosyl-L-methionine (RXN909_131_n), EC 2.1.1.43
   S-adenosyl-L-methionine + protein N6-methyl-L-lysine -> S-adenosyl-L-homocysteine + protein N6,N6-dimethyl-L-lysine  (nucleus)
   Genes: (set-1) or (set-23) or (set-4) or (set-2)
   Evidence: PMID 17634190, 12242227, 12724425

12. S-Adenosyl-L-methionine (RXN909_130_n), EC 2.1.1.43
   S-adenosyl-L-methionine + protein N6,N6-dimethyl-L-lysine -> S-adenosyl-L-homocysteine + protein N6,N6,N6-trimethyl-L-lysine + H+  (nucleus)
   Genes: (set-1) or (set-23) or (set-4) or (set-2)
   Evidence: PMID 17634190, 12242227, 12724425

13. 3-hydroxybutyryl-CoA dehydratase (3HBCD_c), EC 4.2.1.55
   H2O + crotonyl-CoA -> (R)-3-hydroxybutanoyl-CoA  (cytosol)
   Genes: ech-1

14. BHBDCLOS_RXN_c, EC 1.1.1.35
   (R)-3-hydroxybutanoyl-CoA + NAD+ -> H+ + acetoacetyl-CoA + NADH  (cytosol)

15. 3-hydroxybutyryl-CoA dehydratase (3HBCD_m), EC 4.2.1.55
   H2O + crotonyl-CoA -> (R)-3-hydroxybutanoyl-CoA  (mitochondrion)
   Genes: ech-1

Genes: gbh-1, gbh-2, set-4, set-1, set-23, set-2, alh-12, pcp-4, pcp-3, pcp-2, pcp-5, pcp-1, ech-1